model_carveme (Halo-GEM): Threonine and Lysine Metabolism
Organism: an organism that the file does not name
12 reactions and 15 genes.
The model file names no subsystems; reactions are grouped by the subsystem or pathway that their identifiers have in BiGG, VMH, KEGG or MetaCyc, so a group may be only a fragment of its pathway.

1. Aspartate-semialdehyde dehydrogenase, EC 1.2.1.11
   L-Aspartate 4-semialdehyde + NADP+ + Phosphate <-> 4-Phospho-L-aspartate + H+ + NADPH  (cytosol)
   Genes: G_g3632

2. Aspartate kinase, EC 2.7.2.4
   L-Aspartate + ATP <-> 4-Phospho-L-aspartate + ADP  (cytosol)
   Genes: G_g2700

3. L-allo-threonine dehydrogenase, EC 1.1.1.381
   L-Allo-threonine + NADP+ <-> L-2-Amino-3-oxobutanoate + H+ + NADPH  (cytosol)
   Genes: G_g0530 or G_g2857

4. Dihydrodipicolinate synthase
   L-Aspartate 4-semialdehyde + Pyruvate -> 2,3-Dihydrodipicolinate + H+ + 2 H2O  (cytosol)
   Genes: G_g1167

5. Dihydrodipicolinate reductase (NADPH), EC 1.3.1.26
   2,3-Dihydrodipicolinate + H+ + NADPH -> NADP+ + 2,3,4,5-Tetrahydrodipicolinate  (cytosol)
   Genes: G_g2277

6. Tetrahydrodipicolinate succinylase, EC 2.3.1.117
   H2O + Succinyl-CoA + 2,3,4,5-Tetrahydrodipicolinate -> CoA + N-Succinyl-2-L-amino-6-oxoheptanedioate  (cytosol)
   Genes: G_g2454

7. Succinyldiaminopimelate transaminase, EC 2.6.1.17
   2-Oxoglutarate + N-Succinyl-LL-2,6-diaminoheptanedioate <-> L-Glutamate + N-Succinyl-2-L-amino-6-oxoheptanedioate  (cytosol)
   Genes: G_g0851 or G_g2456

8. Homoserine kinase, EC 2.7.1.39
   ATP + L-Homoserine -> ADP + H+ + O-Phospho-L-homoserine  (cytosol)
   Genes: G_g1250

9. Threonine synthase, EC 4.2.3.1
   H2O + O-Phospho-L-homoserine -> Phosphate + L-Threonine  (cytosol)
   Genes: G_g2406

10. Succinyl-diaminopimelate desuccinylase, EC 3.5.1.18
   H2O + N-Succinyl-LL-2,6-diaminoheptanedioate -> LL-2,6-Diaminoheptanedioate + Succinate  (cytosol)
   Genes: G_g2207 or G_g2453

11. Diaminopimelate epimerase, EC 5.1.1.7
   LL-2,6-Diaminoheptanedioate <-> Meso-2,6-Diaminoheptanedioate  (cytosol)
   Genes: G_g1806

12. Diaminopimelate decarboxylase, EC 4.1.1.20
   Meso-2,6-Diaminoheptanedioate + H+ -> CO2 + L-Lysine  (cytosol)
   Genes: G_g1807

Genes: G_g3632, G_g2700, G_g0530, G_g2857, G_g1807, G_g1806, G_g2277, G_g1167, G_g1250, G_g2207, G_g2453, G_g0851, G_g2456, G_g2454, G_g2406